Path2Models BMID000000141502: Glycine, serine and threonine metabolism
Organism: Escherichia coli O139:H28 (strain E24377A / ETEC)
34 reactions and 67 genes.
The model assigns no subsystems; reactions are grouped by the KEGG pathway of their KEGG reaction, so a group may be only a fragment of its pathway. Arrows are two-way because the pipeline did not curate directions.

- ATP + L-aspartate(1-) <=> 4-phosphonato-L-aspartic acid(2-) + ADP in the intracellular. ATP:L-aspartate 4-phosphotransferase (EC 2.7.2.4), encoded by EcE24377A_0001 or EcE24377A_4480 or EcE24377A_4572 or MetaCyc_GH7P_4554_MONOMER.
- H(+) + 4-phosphonato-L-aspartic acid(2-) + NADPH <=> L-aspartate 4-semialdehyde + NADP(+) + phosphate in the intracellular. L-Aspartate-4-semialdehyde:NADP+ oxidoreductase (phosphorylating) (EC 1.2.1.11), encoded by EcE24377A_3912 or MetaCyc_GH7P_3891_MONOMER.
- H(+) + NADH(2-) + L-aspartate 4-semialdehyde <=> L-homoserine zwitterion + NAD(+) in the intracellular. L-Homoserine:NAD+ oxidoreductase (EC 1.1.1.3), encoded by EcE24377A_0001 or EcE24377A_4480.
- H(+) + O-phosphonato-L-homoserine(2-) + ADP <=> ATP + L-homoserine zwitterion in the intracellular. ATP:L-homoserine O-phosphotransferase (EC 2.7.1.39), encoded by EcE24377A_0002 or MetaCyc_GH7P_2_MONOMER.
- H(+) + L-aspartate 4-semialdehyde + NADPH <=> L-homoserine zwitterion + NADP(+) in the intracellular. L-homoserine:NADP+ oxidoreductase (EC 1.1.1.3), encoded by EcE24377A_0001 or EcE24377A_4480 or MetaCyc_GH7P_1_MONOMER or MetaCyc_GH7P_4459_MONOMER.
- H2O + betaine aldehyde + NADP(+) <=> 2 H(+) + betaine + NADPH in the intracellular. p-Cumic alcohol:NADP+ oxidoreductase (EC 1.2.1.8), encoded by EcE24377A_0327.
- H2O + betaine aldehyde + NAD(+) <=> 2 H(+) + NADH(2-) + betaine in the intracellular. p-cumic alcohol:NAD+ oxidoreductase (EC 1.2.1.3, 1.2.1.8), encoded by EcE24377A_0327 or MetaCyc_GH7P_325_MONOMER.
- homocysteine zwitterion + betaine <=> N,N-dimethylglycine zwitterion + L-methionine zwitterion in the intracellular. Trimethylaminoacetate:L-homosysteine S-methyltransferase (EC 2.1.1.5), encoded by EcE24377A_4350 or EcE24377A_4563.
- H(+) + NADH(2-) + 3-phospho-hydroxypyruvate <=> 3-phospho-D-glycerate + NAD(+) in the intracellular. 3-Phospho-D-glycerate:NAD+ 2-oxidoreductase (EC 1.1.1.95), encoded by EcE24377A_3240 or MetaCyc_GH7P_3223_MONOMER.
- 3-phospho-D-glycerate <=> 2-phospho-D-glycerate in the intracellular. 2-Phospho-D-glycerate 2,3-phosphomutase (EC 5.4.2.1, 5.4.2.4), encoded by EcE24377A_0782 or EcE24377A_4116 or EcE24377A_4995 or MetaCyc_GH7P_2529_MONOMER or MetaCyc_GH7P_4973_MONOMER or MetaCyc_GH7P_776_MONOMER or MetaCyc_GH7P_4093_MONOMER.
- H(+) + 2-phospho-D-glycerate + ADP <=> D-glycerate + ATP in the intracellular. ATP:(R)-glycerate 2-phosphotransferase (EC 2.7.1.165, 2.7.1.31), encoded by MetaCyc_GH7P_548_MONOMER.
- H(+) + 3-phospho-D-glycerate + ADP <=> D-glycerate + ATP in the intracellular. ATP:(R)-glycerate 3-phosphotransferase (EC 2.7.1.31), encoded by EcE24377A_0551 or EcE24377A_3602 or MetaCyc_GH7P_548_MONOMER or MetaCyc_GH7P_3580_MONOMER.
- H(+) + 3-hydroxypyruvate + NADPH <=> D-glycerate + NADP(+) in the intracellular. D-Glycerate:NADP+ 2-oxidoreductase (EC 1.1.1.79, 1.1.1.81, 1.1.1.92), encoded by MetaCyc_GH7P_4027_MONOMER.
- H(+) + betaine aldehyde + NADPH <=> NADP(+) + choline in the intracellular. R08558 (EC 1.1.1.-, 1.1.1.1), encoded by EcE24377A_0326.
- choline + an oxidized electron acceptor <=> AH2 + betaine aldehyde in the intracellular. choline:acceptor 1-oxidoreductase (EC 1.1.99.1), encoded by EcE24377A_0326 or MetaCyc_GH7P_324_MONOMER.
- H(+) + NADH(2-) + betaine aldehyde <=> NAD(+) + choline in the intracellular. R08557 (EC 1.1.1.-, 1.1.1.1, 1.1.99.1), encoded by EcE24377A_0326.
- 2 H(+) + NADH(2-) + L-2-amino-3-oxobutanoate <=> L-threonine zwitterion + NAD(+) in the intracellular. L-threonine:NAD+ oxidoreductase (EC 1.1.1.103), encoded by EcE24377A_4120 or MetaCyc_GH7P_4097_MONOMER.
- H(+) + NADH(2-) + lipoylprotein <=> dihydrolipoylprotein + NAD(+) in the intracellular. dihydrolipoylprotein:NAD+ oxidoreductase (EC 1.8.1.4), encoded by EcE24377A_0118.
- NH4(+) + dihydrolipoylprotein + (6R)-5,10-methylenetetrahydrofolate <=> (6S)-5,6,7,8-tetrahydrofolate + S(8)-aminomethyldihydrolipoylprotein in the intracellular. S-aminomethyldihydrolipoylprotein:(6S)-tetrahydrofolate aminomethyltransferase (ammonia-forming) (EC 2.1.2.10), encoded by EcE24377A_3232 or EcE24377A_2836.
- CO(2) + S(8)-aminomethyldihydrolipoylprotein <=> glycine + lipoylprotein in the intracellular. glycine:lipoylprotein oxidoreductase (decarboxylating and acceptor-aminomethylating) (EC 1.4.4.2), encoded by EcE24377A_3230.
- glycine + acetaldehyde <=> L-allothreonine zwitterion in the intracellular. L-Allothreonine acetaldehyde-lyase (EC 4.1.2.48, 4.1.2.49, 4.1.2.5), encoded by EcE24377A_0943.
- (6R)-5,10-methylenetetrahydrofolate + H2O + glycine <=> L-serine + (6S)-5,6,7,8-tetrahydrofolate in the intracellular. 5,10-Methylenetetrahydrofolate:glycine hydroxymethyltransferase (EC 2.1.2.1), encoded by EcE24377A_2836 or EcE24377A_3232 or MetaCyc_GH7P_2817_MONOMER.
- H2O + O-phospho-L-serine <=> L-serine + phosphate in the intracellular. O-phospho-L-serine phosphohydrolase (EC 3.1.3.2, 3.1.3.26, 3.1.3.3, 3.1.3.8), encoded by EcE24377A_4987 or MetaCyc_GH7P_4966_MONOMER.
- NH4(+) + pyruvate <=> L-serine in the intracellular. L-serine ammonia-lyase (EC 4.2.1.13, 4.3.1.15, 4.3.1.17, 4.3.1.19), encoded by EcE24377A_2042 or EcE24377A_3102 or EcE24377A_3586 or EcE24377A_3591 or EcE24377A_4284 or MetaCyc_GH7P_2027_MONOMER or MetaCyc_GH7P_3085_MONOMER or MetaCyc_GH7P_3567_MONOMER.
- H(+) + CMP + 3-sn-phosphatidyl-L-serine <=> a CDP-diacylglycerol + L-serine in the intracellular. CDP-diacylglycerol:L-serine 3-phosphatidyltransferase (EC 2.7.8.8), encoded by EcE24377A_2872 or MetaCyc_GH7P_2853_MONOMER.
- H2O + D-glyceraldehyde 3-phosphate + L-tryptophan zwitterion <=> L-serine + (1S,2R)-1-C-(indol-3-yl)glycerol 3-phosphate(2-) in the intracellular. L-serine hydro-lyase [adding 1-C-(indol-3-yl)glycerol 3-phosphate; L-tryptophan and glyceraldehyde-3-phosphate-forming] (EC 4.2.1.20), encoded by EcE24377A_1459 or EcE24377A_1460 or MetaCyc_GH7P_1448_MONOMER or MetaCyc_GH7P_1449_MONOMER.
- L-serine + glyoxylate <=> glycine + 3-hydroxypyruvate in the intracellular. L-Serine:glyoxylate aminotransferase (EC 2.6.1.45), encoded by EcE24377A_2836.
- glycine + acetaldehyde <=> L-threonine zwitterion in the intracellular. L-threonine acetaldehyde-lyase (glycine-forming) (EC 4.1.2.48, 4.1.2.5), encoded by EcE24377A_0943 or MetaCyc_GH7P_937_MONOMER.
- NH4(+) + 2-oxobutanoate <=> L-threonine zwitterion in the intracellular. L-threonine ammonia-lyase (2-oxobutanoate-forming) (EC 4.3.1.19), encoded by EcE24377A_3591 or EcE24377A_4284 or MetaCyc_GH7P_3572_MONOMER or MetaCyc_GH7P_4261_MONOMER.
- O-phosphonato-L-homoserine(2-) + H2O <=> L-threonine zwitterion + phosphate in the intracellular. O-phospho-L-homoserine phosphate-lyase (adding water;L-threonine-forming) (EC 4.2.3.1, 4.2.99.2), encoded by EcE24377A_0003 or MetaCyc_GH7P_3_MONOMER.
- H(+) + CoA + L-2-amino-3-oxobutanoate <=> acetyl-CoA(4-) + glycine in the intracellular. Acetyl-CoA:glycine C-acetyltransferase (EC 2.3.1.29, 2.3.1.37), encoded by EcE24377A_4121 or MetaCyc_GH7P_4098_MONOMER.
- 2-oxoglutarate + O-phospho-L-serine <=> 3-phospho-hydroxypyruvate + L-glutamate in the intracellular. 3-Phosphoserine:2-oxoglutarate aminotransferase (EC 2.6.1.52), encoded by EcE24377A_1004 or MetaCyc_GH7P_997_MONOMER.
- NH4(+) + pyruvate <=> D-serine zwitterion in the intracellular. D-serine ammonia-lyase (EC 4.3.1.18), encoded by EcE24377A_2652 or MetaCyc_GH7P_2633_MONOMER.
- NH4(+) + hydrogen peroxide + methylglyoxal <=> ammonioacetone + H2O + dioxygen in the intracellular. aminoacetone:oxygen oxidoreductase(deaminating) (EC 1.4.3.21, 1.4.3.4), encoded by EcE24377A_1571 or MetaCyc_GH7P_1559_MONOMER.